Gut microbiome atlas model msp_1325: beta-Alanine metabolism
Organism: Megasphaera micronuciformis (metagenomic species pangenome msp_1325)
4 reactions.
The model file names no subsystems; reactions are grouped by the subsystem or pathway that their identifiers have in BiGG, VMH, KEGG or MetaCyc, so a group may be only a fragment of its pathway.

1. L-Aspartate 1-carboxy-lyase (rxn00346), EC 4.1.1.11, 4.1.1.15
   L-Aspartate + H+ => CO2 + beta-Alanine  (cytosol)

2. (R)-Pantoate:beta-alanine ligase (AMP-forming) (rxn01791), EC 6.3.2.1
   ATP + beta-Alanine + Pantoate => PPi + AMP + PAN  (cytosol)

3. beta-Aminopropion aldehyde:NAD+ oxidoreductase (rxn00653), EC 1.2.1.3
   H2O + NAD + 3-Aminopropanal => NADH + 2 H+ + beta-Alanine  (cytosol)

4. Propanoyl-CoA:(acceptor) 2,3-oxidoreductase (rxn00673), EC 1.3.99.3
   Acrylyl-CoA + FADH2 => FAD + Propionyl-CoA  (cytosol)